Cardiolipin Biosynthesis CL(i-13:0/i-19:0/a-21:0/i-20:0) (SMP0059265, PW060204)

Organism: Homo sapiens
Category: Metabolite Pathway / Disease

Description
Cardiolipin (CL) is an important component of the inner mitochondrial membrane where it constitutes about 20% of the total lipid composition. It is essential for the optimal function of numerous enzymes that are involved in mitochondrial energy metabolism. (Wikipedia) Cardiolipin biosynthesis occurs mainly in the mitochondria, but there also exists an alternative synthesis route for CDP-diacylglycerol that takes place in the endoplasmic reticulum. This second route may supplement this pathway. All membrane-localized enzymes are coloured dark green in the image. First, dihydroxyacetone phosphate (or glycerone phosphate) from glycolysis is used by the cytosolic enzyme glycerol-3-phosphate dehydrogenase [NAD(+)] to synthesize sn-glycerol 3-phosphate. Second, the mitochondrial outer membrane enzyme glycerol-3-phosphate acyltransferase esterifies an acyl-group to the sn-1 position of sn-glycerol 3-phosphate to form 1-acyl-sn-glycerol 3-phosphate (lysophosphatidic acid or LPA). Third, the enzyme 1-acyl-sn-glycerol-3-phosphate acyltransferase converts LPA into phosphatidic acid (PA or 1,2-diacyl-sn-glycerol 3-phosphate) by esterifying an acyl-group to the sn-2 position of the glycerol backbone. PA is then transferred to the inner mitochondrial membrane to continue cardiolipin synthesis. Fourth, magnesium-dependent phosphatidate cytidylyltransferase catalyzes the conversion of PA into CDP-diacylglycerol. Fifth, CDP-diacylglycerol--glycerol-3-phosphate 3-phosphatidyltransferase synthesizes phosphatidylglycerophosphate (PGP). Sixth, phosphatidylglycerophosphatase and protein-tyrosine phosphatase dephosphorylates PGP to form phosphatidylglycerol (PG). Last, cardiolipin synthase catalyzes the synthesis of cardiolipin by transferring a phosphatidyl group from a second CDP-diacylglycerol to PG. It requires a divalent metal cation cofactor. Newly synthesized cardiolipins undergo remodeling, a process carried out by the enzyme tafazzin. A mutated tafazzin gene disrupts this post-synthetic remodeling and causes Barth syndrome (BTHS), an X-linked human disease (PMID: 16973164). BTHS patients seem to lack acyl specificity and consequently, many potential cardiolipin species can exist (PMID: 16226238).

Reactions and transport
1. NADH + Dihydroxyacetone phosphate + Hydrogen Ion => NAD + Glycerol 3-phosphate; catalysed by Glycerol-3-phosphate dehydrogenase [NAD(+)], cytoplasmic (GPD1)
2. Isotridecanoyl-CoA + Glycerol 3-phosphate => Coenzyme A + LPA(i-13:0/0:0); catalysed by Glycerol-3-phosphate acyltransferase 1, mitochondrial (GPAM)
3. LPA(i-13:0/0:0) + Isononadecanoyl-CoA => Coenzyme A + PA(i-13:0/i-19:0); catalysed by 1-acyl-sn-glycerol-3-phosphate acyltransferase epsilon (AGPAT5)
4. Cytidine triphosphate + PA(i-13:0/i-19:0) => CDP-DG(i-13:0/i-19:0) + Pyrophosphate; catalysed by Phosphatidate cytidylyltransferase 2 (CDS2); EC 2.7.7.41
5. CDP-DG(i-13:0/i-19:0) + Glycerol 3-phosphate => PGP(i-13:0/i-19:0) + Cytidine monophosphate; catalysed by CDP-diacylglycerol--glycerol-3-phosphate 3-phosphatidyltransferase, mitochondrial (PGS1); EC 2.7.8.5
6. PGP(i-13:0/i-19:0) + Water => PG(i-13:0/i-19:0) + Phosphate; catalysed by Phosphatidylglycerophosphatase and protein-tyrosine phosphatase 1 (PTPMT1)
7. CDP-DG(a-21:0/i-20:0) + PG(i-13:0/i-19:0) => CL(i-13:0/i-19:0/a-21:0/i-20:0) + Cytidine monophosphate; catalysed by Cardiolipin synthase (CRLS1)

Linked pathways
Glycolysis via Dihydroxyacetone phosphate

Proteins
Phosphatidate cytidylyltransferase 2 (CDS2, O95674); Cardiolipin synthase (CRLS1, Q9UJA2); CDP-diacylglycerol--glycerol-3-phosphate 3-phosphatidyltransferase, mitochondrial (PGS1, Q32NB8); Glycerol-3-phosphate acyltransferase 1, mitochondrial (GPAM, Q9HCL2); Glycerol-3-phosphate dehydrogenase [NAD(+)], cytoplasmic (GPD1, P21695); Phosphatidylglycerophosphatase and protein-tyrosine phosphatase 1 (PTPMT1, Q8WUK0); 1-acyl-sn-glycerol-3-phosphate acyltransferase epsilon (AGPAT5, Q9NUQ2)

Metabolites
CDP-DG(a-21:0/i-20:0); CDP-DG(i-13:0/i-19:0); CL(i-13:0/i-19:0/a-21:0/i-20:0); Coenzyme A; Cytidine monophosphate; Cytidine triphosphate; Dihydroxyacetone phosphate; Glycerol 3-phosphate; Hydrogen Ion; Isononadecanoyl-CoA; Isotridecanoyl-CoA; LPA(i-13:0/0:0); NAD; NADH; PA(i-13:0/i-19:0); PG(i-13:0/i-19:0); PGP(i-13:0/i-19:0); Phosphate; Pyrophosphate; Water

References
PMID 16678169, PMID 21173190, PMID 22409430, PMID 18238778, PMID 16460752, PMID 24549054, PMID 7772607, PMID 14702039, PMID 17974005